Pathway: Biosynthesis of secondary metabolites - Acinetobacter baumannii BJAB0868 (part 1 of 3)
KEGG pathway abaj01110
Organism: Acinetobacter baumannii BJAB0868 (Prokaryotes > Bacteria > other Gammaproteobacteria > Acinetobacter)
The steps and any description are KEGG's general ones. This genome's genes are matched to them by orthology.
Only part of this genome's gene assignments is listed here.
Class: Pathway map

Valine/isoleucine biosynthesis, pyruvate => valine / 2-oxobutanoate => isoleucine (module M00019, complete in this genome)
Step 1: Pyruvate <=> (S)-2-Acetolactate. (S)-2-Acetolactate + CO2 <=> 2 Pyruvate (R00226, EC 2.2.1.6). Catalysed by acetolactate synthase I/II/III large subunit: BJAB0868_00600, BJAB0868_01067; acetolactate synthase I/III small subunit: BJAB0868_00601.
Step 2: (S)-2-Acetolactate <=> 3-Hydroxy-3-methyl-2-oxobutanoic acid (R05071, EC 1.1.1.86). Catalysed by ketol-acid reductoisomerase: BJAB0868_00602.
Step 3: 3-Hydroxy-3-methyl-2-oxobutanoic acid <=> (R)-2,3-Dihydroxy-3-methylbutanoate. (R)-2,3-Dihydroxy-3-methylbutanoate + NADP+ <=> 3-Hydroxy-3-methyl-2-oxobutanoic acid + NADPH + H+ (R04440, EC 1.1.1.86). Catalysed by ketol-acid reductoisomerase: BJAB0868_00602.
Alternative to steps 2-3: (S)-2-Acetolactate => (R)-2,3-Dihydroxy-3-methylbutanoate. (R)-2,3-Dihydroxy-3-methylbutanoate + NADP+ <=> (S)-2-Acetolactate + NADPH + H+ (R04439, EC 1.1.1.86). Catalysed by ketol-acid reductoisomerase: BJAB0868_00602.
Step 4: (R)-2,3-Dihydroxy-3-methylbutanoate <=> 3-Methyl-2-oxobutanoic acid. (R)-2,3-Dihydroxy-3-methylbutanoate <=> 3-Methyl-2-oxobutanoic acid + H2O (R04441, EC 4.2.1.9). Catalysed by dihydroxy-acid dehydratase: BJAB0868_03703.
Step 5: 3-Methyl-2-oxobutanoic acid <=> L-Valine. L-Valine + 2-Oxoglutarate <=> 3-Methyl-2-oxobutanoic acid + L-Glutamate (R01214, EC 2.6.1.42). Catalysed by branched-chain amino acid aminotransferase: BJAB0868_03202.
Step 6: New starting compound: 2-Oxobutanoate <=> (S)-2-Aceto-2-hydroxybutanoate. Pyruvate + 2-Oxobutanoate <=> (S)-2-Aceto-2-hydroxybutanoate + CO2 (R08648, EC 2.2.1.6). Catalysed by acetolactate synthase I/II/III large subunit: BJAB0868_00600, BJAB0868_01067; acetolactate synthase I/III small subunit: BJAB0868_00601.
Step 7: (S)-2-Aceto-2-hydroxybutanoate <=> (R)-3-Hydroxy-3-methyl-2-oxopentanoate (R05069, EC 1.1.1.86). Catalysed by ketol-acid reductoisomerase: BJAB0868_00602.
Step 8: (R)-3-Hydroxy-3-methyl-2-oxopentanoate <=> (R)-2,3-Dihydroxy-3-methylpentanoate. (R)-2,3-Dihydroxy-3-methylpentanoate + NADP+ <=> (R)-3-Hydroxy-3-methyl-2-oxopentanoate + NADPH + H+ (R05068, EC 1.1.1.86). Catalysed by ketol-acid reductoisomerase: BJAB0868_00602.
Step 9: (R)-2,3-Dihydroxy-3-methylpentanoate <=> (S)-3-Methyl-2-oxopentanoic acid. (R)-2,3-Dihydroxy-3-methylpentanoate <=> (S)-3-Methyl-2-oxopentanoic acid + H2O (R05070, EC 4.2.1.9). Catalysed by dihydroxy-acid dehydratase: BJAB0868_03703.
Step 10: (S)-3-Methyl-2-oxopentanoic acid <=> L-Isoleucine. L-Isoleucine + 2-Oxoglutarate <=> (S)-3-Methyl-2-oxopentanoic acid + L-Glutamate (R02199, EC 2.6.1.42). Catalysed by branched-chain amino acid aminotransferase: BJAB0868_03202.

Histidine biosynthesis, PRPP => histidine (module M00026, complete in this genome)
Step 1: 5-Phospho-alpha-D-ribose 1-diphosphate <=> 1-(5-Phospho-D-ribosyl)-ATP. 1-(5-Phospho-D-ribosyl)-ATP + Diphosphate <=> ATP + 5-Phospho-alpha-D-ribose 1-diphosphate (R01071, EC 2.4.2.17). Catalysed by ATP phosphoribosyltransferase: BJAB0868_00687.
Step 2: 1-(5-Phospho-D-ribosyl)-ATP <=> Phosphoribosyl-AMP. 1-(5-Phospho-D-ribosyl)-ATP + H2O <=> Phosphoribosyl-AMP + Diphosphate (R04035, EC 3.6.1.31). Catalysed by phosphoribosyl-AMP cyclohydrolase / phosphoribosyl-ATP pyrophosphohydrolase: BJAB0868_00407.
Step 3: Phosphoribosyl-AMP <=> 5-(5-Phospho-D-ribosylaminoformimino)-1-(5-phosphoribosyl)-imidazole-4-carboxamide. Phosphoribosyl-AMP + H2O <=> 5-(5-Phospho-D-ribosylaminoformimino)-1-(5-phosphoribosyl)-imidazole-4-carboxamide (R04037, EC 3.5.4.19). Catalysed by phosphoribosyl-AMP cyclohydrolase / phosphoribosyl-ATP pyrophosphohydrolase: BJAB0868_00407.
Step 4: 5-(5-Phospho-D-ribosylaminoformimino)-1-(5-phosphoribosyl)-imidazole-4-carboxamide <=> N-(5'-Phospho-D-1'-ribulosylformimino)-5-amino-1-(5''-phospho-D-ribosyl)-4-imidazolecarboxamide (R04640, EC 5.3.1.16). Catalysed by phosphoribosylformimino-5-aminoimidazole carboxamide ribotide isomerase: BJAB0868_03483.
Step 5: N-(5'-Phospho-D-1'-ribulosylformimino)-5-amino-1-(5''-phospho-D-ribosyl)-4-imidazolecarboxamide <=> D-erythro-1-(Imidazol-4-yl)glycerol 3-phosphate. N-(5'-Phospho-D-1'-ribulosylformimino)-5-amino-1-(5''-phospho-D-ribosyl)-4-imidazolecarboxamide + L-Glutamine <=> D-erythro-1-(Imidazol-4-yl)glycerol 3-phosphate + 1-(5'-Phosphoribosyl)-5-amino-4-imidazolecarboxamide + L-Glutamate (R04558, EC 4.3.2.10). Catalysed by imidazole glycerol-phosphate synthase subunit HisF: BJAB0868_03490; imidazole glycerol-phosphate synthase subunit HisH: BJAB0868_03480.
Step 6: D-erythro-1-(Imidazol-4-yl)glycerol 3-phosphate <=> 3-(Imidazol-4-yl)-2-oxopropyl phosphate. D-erythro-1-(Imidazol-4-yl)glycerol 3-phosphate <=> 3-(Imidazol-4-yl)-2-oxopropyl phosphate + H2O (R03457, EC 4.2.1.19). Catalysed by imidazoleglycerol-phosphate dehydratase: BJAB0868_03479.
Step 7: 3-(Imidazol-4-yl)-2-oxopropyl phosphate <=> L-Histidinol phosphate. L-Histidinol phosphate + 2-Oxoglutarate <=> 3-(Imidazol-4-yl)-2-oxopropyl phosphate + L-Glutamate (R03243, EC 2.6.1.9). Catalysed by histidinol-phosphate aminotransferase: BJAB0868_00689.
Step 8: L-Histidinol phosphate <=> L-Histidinol. Reaction R03013.
Step 9: L-Histidinol <=> L-Histidinal. L-Histidinol + NAD+ <=> L-Histidinal + NADH + H+ (R03012, EC 1.1.1.23). Catalysed by histidinol dehydrogenase: BJAB0868_00688.
Step 10: L-Histidinal <=> L-Histidine. L-Histidinal + H2O + NAD+ <=> L-Histidine + NADH + H+ (R01163, EC 1.1.1.23). Catalysed by histidinol dehydrogenase: BJAB0868_00688.

Heme biosynthesis, plants and bacteria, glutamate => heme (module M00121, complete in this genome)
Step 1: L-Glutamate <=> L-Glutamyl-tRNA(Glu). tRNA(Glu) + L-Glutamate + ATP <=> L-Glutamyl-tRNA(Glu) + Diphosphate + AMP (R05578, EC 6.1.1.17). Catalysed by glutamyl-tRNA synthetase: BJAB0868_03453.
Step 2: L-Glutamyl-tRNA(Glu) <=> (S)-4-Amino-5-oxopentanoate. L-Glutamyl-tRNA(Glu) + NADPH + H+ <=> (S)-4-Amino-5-oxopentanoate + tRNA(Glu) + NADP+ (R04109, EC 1.2.1.70). Catalysed by glutamyl-tRNA reductase: BJAB0868_00850.
Step 3: (S)-4-Amino-5-oxopentanoate <=> 5-Aminolevulinate. 5-Aminolevulinate <=> (S)-4-Amino-5-oxopentanoate (R02272, EC 5.4.3.8). Catalysed by glutamate-1-semialdehyde 2,1-aminomutase: BJAB0868_02710.
Step 4: 5-Aminolevulinate <=> Porphobilinogen. 2 5-Aminolevulinate <=> Porphobilinogen + 2 H2O (R00036, EC 4.2.1.24). Catalysed by porphobilinogen synthase: BJAB0868_00916.
Step 5: Porphobilinogen <=> Hydroxymethylbilane. 4 Porphobilinogen + H2O <=> Hydroxymethylbilane + 4 Ammonia (R00084, EC 2.5.1.61). Catalysed by hydroxymethylbilane synthase: BJAB0868_00331.
Step 6: Hydroxymethylbilane <=> Uroporphyrinogen III. Hydroxymethylbilane <=> Uroporphyrinogen III + H2O (R03165, EC 4.2.1.75). Catalysed by uroporphyrinogen-III synthase: BJAB0868_00332.
Step 7: Uroporphyrinogen III <=> Coproporphyrinogen III. Uroporphyrinogen III <=> Coproporphyrinogen III + 4 CO2 (R03197, EC 4.1.1.37). Catalysed by uroporphyrinogen decarboxylase: BJAB0868_02608.
Step 8: Coproporphyrinogen III <=> Protoporphyrinogen IX. Coproporphyrinogen III + Oxygen <=> Protoporphyrinogen IX + 2 CO2 + 2 H2O (R03220, EC 1.3.3.3). Catalysed by coproporphyrinogen III oxidase: BJAB0868_03354.
Step 9: Protoporphyrinogen IX => Protoporphyrin. Reaction R03222 or R09489 or R12605.
Step 10: Protoporphyrin <=> Heme. Protoporphyrin + Fe2+ <=> Heme + 2 H+ (R00310, EC 4.98.1.1). Catalysed by protoporphyrin/coproporphyrin ferrochelatase: BJAB0868_00440.

Siroheme biosynthesis, glutamyl-tRNA => siroheme (module M00846, complete in this genome)
Step 1: L-Glutamyl-tRNA(Glu) <=> (S)-4-Amino-5-oxopentanoate. Reaction R04109 (BJAB0868_00850), as in step 2 of module M00121.
Step 2: (S)-4-Amino-5-oxopentanoate <=> 5-Aminolevulinate. Reaction R02272 (BJAB0868_02710), as in step 3 of module M00121.
Step 3: 5-Aminolevulinate <=> Porphobilinogen. Reaction R00036 (BJAB0868_00916), as in step 4 of module M00121.
Step 4: Porphobilinogen <=> Hydroxymethylbilane. Reaction R00084 (BJAB0868_00331), as in step 5 of module M00121.
Step 5: Hydroxymethylbilane <=> Uroporphyrinogen III. Reaction R03165 (BJAB0868_00332), as in step 6 of module M00121.
Step 6: Uroporphyrinogen III <=> Precorrin 2. 2 S-Adenosyl-L-methionine + Uroporphyrinogen III <=> 2 S-Adenosyl-L-homocysteine + Precorrin 2 (R03194, EC 2.1.1.107). Catalysed by uroporphyrin-III C-methyltransferase / precorrin-2 dehydrogenase / sirohydrochlorin ferrochelatase: BJAB0868_02944.
Step 7: Precorrin 2 <=> Sirohydrochlorin. Precorrin 2 + NAD+ <=> Sirohydrochlorin + NADH + H+ (R03947, EC 1.3.1.76). Catalysed by uroporphyrin-III C-methyltransferase / precorrin-2 dehydrogenase / sirohydrochlorin ferrochelatase: BJAB0868_02944.
Step 8: Sirohydrochlorin <=> Siroheme. Siroheme + 2 H+ <=> Fe2+ + Sirohydrochlorin (R02864, EC 4.99.1.4). Catalysed by uroporphyrin-III C-methyltransferase / precorrin-2 dehydrogenase / sirohydrochlorin ferrochelatase: BJAB0868_02944.

Shikimate pathway, phosphoenolpyruvate + erythrose-4P => chorismate (module M00022, complete in this genome)
Step 1: Phosphoenolpyruvate + D-Erythrose 4-phosphate <=> 2-Dehydro-3-deoxy-D-arabino-heptonate 7-phosphate. Phosphoenolpyruvate + D-Erythrose 4-phosphate + H2O <=> 2-Dehydro-3-deoxy-D-arabino-heptonate 7-phosphate + Orthophosphate (R01826, EC 2.5.1.54). Catalysed by 3-deoxy-7-phosphoheptulonate synthase: BJAB0868_01814, BJAB0868_02156.
Step 2: 2-Dehydro-3-deoxy-D-arabino-heptonate 7-phosphate <=> 3-Dehydroquinate. 2-Dehydro-3-deoxy-D-arabino-heptonate 7-phosphate <=> 3-Dehydroquinate + Orthophosphate (R03083, EC 4.2.3.4). Catalysed by 3-dehydroquinate synthase: BJAB0868_03435.
Step 3: 3-Dehydroquinate <=> 3-Dehydroshikimate. 3-Dehydroquinate <=> 3-Dehydroshikimate + H2O (R03084, EC 4.2.1.10). Catalysed by 3-dehydroquinate dehydratase I: BJAB0868_02132; 3-dehydroquinate dehydratase II: BJAB0868_02270.
Step 4: 3-Dehydroshikimate <=> Shikimate. Shikimate + NADP+ <=> 3-Dehydroshikimate + NADPH + H+ (R02413, EC 1.1.1.25). Catalysed by shikimate dehydrogenase: BJAB0868_03355.
Step 5: Shikimate <=> Shikimate 3-phosphate. ATP + Shikimate <=> ADP + Shikimate 3-phosphate (R02412, EC 2.7.1.71). Catalysed by shikimate kinase: BJAB0868_03436.
Step 6: Shikimate 3-phosphate <=> 5-O-(1-Carboxyvinyl)-3-phosphoshikimate. Phosphoenolpyruvate + Shikimate 3-phosphate <=> Orthophosphate + 5-O-(1-Carboxyvinyl)-3-phosphoshikimate (R03460, EC 2.5.1.19). Catalysed by cyclohexadieny/prephenate dehydrogenase / 3-phosphoshikimate 1-carboxyvinyltransferase: BJAB0868_02513.
Step 7: 5-O-(1-Carboxyvinyl)-3-phosphoshikimate <=> Chorismate. 5-O-(1-Carboxyvinyl)-3-phosphoshikimate <=> Chorismate + Orthophosphate (R01714, EC 4.2.3.5). Catalysed by chorismate synthase: BJAB0868_01853.

Tryptophan biosynthesis, chorismate => tryptophan (module M00023, complete in this genome)
Step 1: Chorismate <=> Anthranilate. Chorismate + Ammonia <=> Anthranilate + Pyruvate + H2O (R00985, EC 4.1.3.27). Catalysed by anthranilate synthase component I: BJAB0868_00342; anthranilate synthase component II: BJAB0868_02592. Alternatively: Chorismate + L-Glutamine <=> Anthranilate + Pyruvate + L-Glutamate (R00986, EC 4.1.3.27). Catalysed by anthranilate synthase component I: BJAB0868_00342; anthranilate synthase component II: BJAB0868_02592.
Step 2: Anthranilate <=> N-(5-Phospho-D-ribosyl)anthranilate. N-(5-Phospho-D-ribosyl)anthranilate + Diphosphate <=> Anthranilate + 5-Phospho-alpha-D-ribose 1-diphosphate (R01073, EC 2.4.2.18). Catalysed by anthranilate phosphoribosyltransferase: BJAB0868_02595.
Step 3: N-(5-Phospho-D-ribosyl)anthranilate <=> 1-(2-Carboxyphenylamino)-1-deoxy-D-ribulose 5-phosphate (R03509, EC 5.3.1.24). Catalysed by phosphoribosylanthranilate isomerase: BJAB0868_03171.
Step 4: 1-(2-Carboxyphenylamino)-1-deoxy-D-ribulose 5-phosphate <=> Indoleglycerol phosphate. 1-(2-Carboxyphenylamino)-1-deoxy-D-ribulose 5-phosphate <=> Indoleglycerol phosphate + CO2 + H2O (R03508, EC 4.1.1.48). Catalysed by indole-3-glycerol phosphate synthase: BJAB0868_02596.
Step 5: Indoleglycerol phosphate <=> L-Tryptophan. L-Serine + Indoleglycerol phosphate <=> L-Tryptophan + D-Glyceraldehyde 3-phosphate + H2O (R02722, EC 4.2.1.20). Catalysed by tryptophan synthase alpha chain: BJAB0868_03164; tryptophan synthase beta chain: BJAB0868_01851, BJAB0868_03170.

Glyoxylate cycle (module M00012, complete in this genome)
Step 1: Acetyl-CoA + Oxaloacetate <=> Citrate. Citrate + CoA <=> Acetyl-CoA + H2O + Oxaloacetate (R00351, EC 2.3.3.1, 2.3.3.5). Catalysed by citrate synthase: BJAB0868_02929; 2-methylcitrate synthase: BJAB0868_00121.
Step 2: Citrate <=> cis-Aconitate. Citrate <=> cis-Aconitate + H2O (R01325, EC 4.2.1.3). Catalysed by aconitate hydratase: BJAB0868_00612; aconitate hydratase 2 / 2-methylisocitrate dehydratase: BJAB0868_02368.
Step 3: cis-Aconitate <=> Isocitrate. Isocitrate <=> cis-Aconitate + H2O (R01900, EC 4.2.1.3). Catalysed by aconitate hydratase: BJAB0868_00612; aconitate hydratase 2 / 2-methylisocitrate dehydratase: BJAB0868_02368.
Step 4: Isocitrate <=> Glyoxylate. Isocitrate <=> Succinate + Glyoxylate (R00479, EC 4.1.3.1). Catalysed by isocitrate/methylisocitrate lyase: BJAB0868_01122.
Step 5: Acetyl-CoA + Glyoxylate <=> (S)-Malate. (S)-Malate + CoA <=> Acetyl-CoA + H2O + Glyoxylate (R00472, EC 2.3.3.9). Catalysed by malate synthase: BJAB0868_01750.
Step 6: (S)-Malate <=> Oxaloacetate. (S)-Malate + NAD+ <=> Oxaloacetate + NADH + H+ (R00342, EC 1.1.1.37). Catalysed by malate dehydrogenase: BJAB0868_03267.

Threonine biosynthesis, aspartate => homoserine => threonine (module M00018, complete in this genome)
Step 1: L-Aspartate <=> 4-Phospho-L-aspartate. ATP + L-Aspartate <=> ADP + 4-Phospho-L-aspartate (R00480, EC 2.7.2.4). Catalysed by aspartate kinase: BJAB0868_01269.
Step 2: 4-Phospho-L-aspartate <=> L-Aspartate 4-semialdehyde. L-Aspartate 4-semialdehyde + Orthophosphate + NADP+ <=> 4-Phospho-L-aspartate + NADPH + H+ (R02291, EC 1.2.1.11). Catalysed by aspartate-semialdehyde dehydrogenase: BJAB0868_00486.
Step 3: L-Aspartate 4-semialdehyde <=> L-Homoserine. L-Homoserine + NAD+ <=> L-Aspartate 4-semialdehyde + NADH + H+ (R01773, EC 1.1.1.3). Catalysed by homoserine dehydrogenase: BJAB0868_00309, BJAB0868_01869. Alternatively: L-Homoserine + NADP+ <=> L-Aspartate 4-semialdehyde + NADPH + H+ (R01775, EC 1.1.1.3). Catalysed by homoserine dehydrogenase: BJAB0868_00309, BJAB0868_01869.
Step 4: L-Homoserine <=> O-Phospho-L-homoserine. ATP + L-Homoserine <=> ADP + O-Phospho-L-homoserine (R01771, EC 2.7.1.39). Catalysed by phosphoserine / homoserine phosphotransferase: BJAB0868_03066; homoserine kinase type II: BJAB0868_03489.
Step 5: O-Phospho-L-homoserine <=> L-Threonine. O-Phospho-L-homoserine + H2O <=> L-Threonine + Orthophosphate (R01466, EC 4.2.3.1). Catalysed by threonine synthase: BJAB0868_00308.

Leucine biosynthesis, 2-oxoisovalerate => 2-oxoisocaproate (module M00432, complete in this genome)
Step 1: 3-Methyl-2-oxobutanoic acid + Acetyl-CoA <=> alpha-Isopropylmalate. alpha-Isopropylmalate + CoA <=> Acetyl-CoA + 3-Methyl-2-oxobutanoic acid + H2O (R01213, EC 2.3.3.13). Catalysed by 2-isopropylmalate synthase: BJAB0868_00532.
Step 2: alpha-Isopropylmalate <=> (2R,3S)-3-Isopropylmalate. alpha-Isopropylmalate <=> 2-Isopropylmaleate + H2O (R03968, EC 4.2.1.33). Catalysed by 3-isopropylmalate/(R)-2-methylmalate dehydratase large subunit: BJAB0868_00474; 3-isopropylmalate/(R)-2-methylmalate dehydratase small subunit: BJAB0868_00475. Then: (2R,3S)-3-Isopropylmalate <=> 2-Isopropylmaleate + H2O (R04001, EC 4.2.1.33). Catalysed by 3-isopropylmalate/(R)-2-methylmalate dehydratase large subunit: BJAB0868_00474; 3-isopropylmalate/(R)-2-methylmalate dehydratase small subunit: BJAB0868_00475.
Step 3: (2R,3S)-3-Isopropylmalate => 4-Methyl-2-oxopentanoate. (2R,3S)-3-Isopropylmalate + NAD+ <=> (2S)-2-Isopropyl-3-oxosuccinate + NADH + H+ (R04426, EC 1.1.1.85). Catalysed by 3-isopropylmalate dehydrogenase: BJAB0868_00477. Then: 4-Methyl-2-oxopentanoate + CO2 <=> (2S)-2-Isopropyl-3-oxosuccinate (R01652). Non-enzymatic.

Phenylalanine biosynthesis, chorismate => phenylpyruvate => phenylalanine (module M00024, complete in this genome)
Step 1: Chorismate <=> Prephenate (R01715, EC 5.4.99.5). Catalysed by chorismate mutase: BJAB0868_02326; chorismate mutase / prephenate dehydratase: BJAB0868_02514.
Step 2: Prephenate <=> Phenylpyruvate. Prephenate <=> Phenylpyruvate + H2O + CO2 (R01373, EC 4.2.1.51). Catalysed by chorismate mutase / prephenate dehydratase: BJAB0868_02514.
Step 3: Phenylpyruvate <=> L-Phenylalanine. L-Phenylalanine + 2-Oxoglutarate <=> Phenylpyruvate + L-Glutamate (R00694, EC 2.6.1.1, 2.6.1.57, 2.6.1.9). Catalysed by aspartate aminotransferase: BJAB0868_02755; histidinol-phosphate aminotransferase: BJAB0868_00689; aromatic-amino-acid transaminase: BJAB0868_00117.

Tyrosine biosynthesis, chorismate => arogenate => tyrosine (module M00040, complete in this genome)
Step 1: Chorismate <=> Prephenate. Reaction R01715 (BJAB0868_02326, BJAB0868_02514), as in step 1 of module M00024.
Step 2: Prephenate <=> L-Arogenate. Oxaloacetate + L-Arogenate <=> L-Aspartate + Prephenate (R01731, EC 2.6.1.57). Catalysed by aromatic-amino-acid transaminase: BJAB0868_00117.
Step 3: L-Arogenate <=> L-Tyrosine. L-Arogenate + NAD+ <=> L-Tyrosine + CO2 + NADH + H+ (R00732, EC 1.3.1.43). Catalysed by cyclohexadieny/prephenate dehydrogenase / 3-phosphoshikimate 1-carboxyvinyltransferase: BJAB0868_02513.

Cysteine biosynthesis, serine => cysteine (module M00021, complete in this genome)
Step 1: L-Serine <=> O-Acetyl-L-serine. L-Serine + Acetyl-CoA <=> O-Acetyl-L-serine + CoA (R00586, EC 2.3.1.30). Catalysed by serine O-acetyltransferase: BJAB0868_01561, BJAB0868_01617.
Step 2: O-Acetyl-L-serine + Hydrogen sulfide <=> L-Cysteine. O-Acetyl-L-serine + Hydrogen sulfide <=> L-Cysteine + Acetate (R00897, EC 2.5.1.47). Catalysed by cysteine synthase: BJAB0868_00217.

Riboflavin biosynthesis, plants and bacteria, GTP => riboflavin/FMN/FAD (module M00125, partly present)
Step 1: GTP <=> 2,5-Diamino-6-(5-phospho-D-ribosylamino)pyrimidin-4(3H)-one. GTP + 4 H2O <=> Formate + 2,5-Diamino-6-(5-phospho-D-ribosylamino)pyrimidin-4(3H)-one + 2 Orthophosphate (R00425, EC 3.5.4.25). Catalysed by GTP cyclohydrolase II: BJAB0868_03353; 3,4-dihydroxy 2-butanone 4-phosphate synthase / GTP cyclohydrolase II: BJAB0868_03637.
Step 2: 2,5-Diamino-6-(5-phospho-D-ribosylamino)pyrimidin-4(3H)-one <=> 5-Amino-6-(5'-phosphoribosylamino)uracil. 2,5-Diamino-6-(5-phospho-D-ribosylamino)pyrimidin-4(3H)-one + H2O <=> 5-Amino-6-(5'-phosphoribosylamino)uracil + Ammonia (R03459, EC 3.5.4.26). Catalysed by diaminohydroxyphosphoribosylaminopyrimidine deaminase / 5-amino-6-(5-phosphoribosylamino)uracil reductase: BJAB0868_00293.
Step 3: 5-Amino-6-(5'-phosphoribosylamino)uracil <=> 5-Amino-6-(5'-phospho-D-ribitylamino)uracil. 5-Amino-6-(5'-phospho-D-ribitylamino)uracil + NADP+ <=> 5-Amino-6-(5'-phosphoribosylamino)uracil + NADPH + H+ (R03458, EC 1.1.1.193). Catalysed by diaminohydroxyphosphoribosylaminopyrimidine deaminase / 5-amino-6-(5-phosphoribosylamino)uracil reductase: BJAB0868_00293.
Step 4: 5-Amino-6-(5'-phospho-D-ribitylamino)uracil <=> 5-Amino-6-(1-D-ribitylamino)uracil. Reaction R07280.
Step 5: New starting compound: D-Ribulose 5-phosphate <=> L-3,4-Dihydroxybutan-2-one 4-phosphate. D-Ribulose 5-phosphate <=> L-3,4-Dihydroxybutan-2-one 4-phosphate + Formate (R07281, EC 4.1.99.12). Catalysed by 3,4-dihydroxy 2-butanone 4-phosphate synthase: BJAB0868_00840; 3,4-dihydroxy 2-butanone 4-phosphate synthase / GTP cyclohydrolase II: BJAB0868_03637.
Step 6: 5-Amino-6-(1-D-ribitylamino)uracil + L-3,4-Dihydroxybutan-2-one 4-phosphate <=> 6,7-Dimethyl-8-(D-ribityl)lumazine. 5-Amino-6-(1-D-ribitylamino)uracil + L-3,4-Dihydroxybutan-2-one 4-phosphate <=> 6,7-Dimethyl-8-(D-ribityl)lumazine + 2 H2O + Orthophosphate (R04457, EC 2.5.1.78). Catalysed by 6,7-dimethyl-8-ribityllumazine synthase: BJAB0868_03638.
Step 7: 6,7-Dimethyl-8-(D-ribityl)lumazine <=> Riboflavin. 2 6,7-Dimethyl-8-(D-ribityl)lumazine <=> Riboflavin + 5-Amino-6-(1-D-ribitylamino)uracil (R00066, EC 2.5.1.9). Catalysed by riboflavin synthase: BJAB0868_00295.
Step 8: Riboflavin <=> FMN. ATP + Riboflavin <=> ADP + FMN (R00549, EC 2.7.1.26). Catalysed by riboflavin kinase / FMN adenylyltransferase: BJAB0868_00059.
Step 9: FMN <=> FAD. ATP + FMN <=> Diphosphate + FAD (R00161, EC 2.7.7.2). Catalysed by riboflavin kinase / FMN adenylyltransferase: BJAB0868_00059.

C5 isoprenoid biosynthesis, non-mevalonate pathway (module M00096, partly present)
Step 1: D-Glyceraldehyde 3-phosphate + Pyruvate <=> 1-Deoxy-D-xylulose 5-phosphate. Pyruvate + D-Glyceraldehyde 3-phosphate <=> 1-Deoxy-D-xylulose 5-phosphate + CO2 (R05636, EC 2.2.1.7). Catalysed by 1-deoxy-D-xylulose-5-phosphate synthase: BJAB0868_03352.
Step 2: 1-Deoxy-D-xylulose 5-phosphate <=> 2-C-Methyl-D-erythritol 4-phosphate. 2-C-Methyl-D-erythritol 4-phosphate + NADP+ <=> 1-Deoxy-D-xylulose 5-phosphate + NADPH + H+ (R05688, EC 1.1.1.267). Catalysed by 1-deoxy-D-xylulose-5-phosphate reductoisomerase: BJAB0868_02230.
Step 3: 2-C-Methyl-D-erythritol 4-phosphate <=> 4-(Cytidine 5'-diphospho)-2-C-methyl-D-erythritol. 2-C-Methyl-D-erythritol 4-phosphate + CTP <=> 4-(Cytidine 5'-diphospho)-2-C-methyl-D-erythritol + Diphosphate (R05633, EC 2.7.7.60). Catalysed by 2-C-methyl-D-erythritol 4-phosphate cytidylyltransferase: BJAB0868_02142.
Step 4: 4-(Cytidine 5'-diphospho)-2-C-methyl-D-erythritol <=> 2-Phospho-4-(cytidine 5'-diphospho)-2-C-methyl-D-erythritol. 4-(Cytidine 5'-diphospho)-2-C-methyl-D-erythritol + ATP <=> 2-Phospho-4-(cytidine 5'-diphospho)-2-C-methyl-D-erythritol + ADP (R05634, EC 2.7.1.148). Catalysed by 4-diphosphocytidyl-2-C-methyl-D-erythritol kinase: BJAB0868_00847.
Step 5: 2-Phospho-4-(cytidine 5'-diphospho)-2-C-methyl-D-erythritol <=> 2-C-Methyl-D-erythritol 2,4-cyclodiphosphate. 2-Phospho-4-(cytidine 5'-diphospho)-2-C-methyl-D-erythritol <=> 2-C-Methyl-D-erythritol 2,4-cyclodiphosphate + CMP (R05637, EC 4.6.1.12). Catalysed by 2-C-methyl-D-erythritol 2,4-cyclodiphosphate synthase: BJAB0868_02242.
Step 6: 2-C-Methyl-D-erythritol 2,4-cyclodiphosphate <=> 1-Hydroxy-2-methyl-2-butenyl 4-diphosphate. 2-C-Methyl-D-erythritol 2,4-cyclodiphosphate + 2 Reduced ferredoxin <=> 1-Hydroxy-2-methyl-2-butenyl 4-diphosphate + H2O + 2 Oxidized ferredoxin (R08689, EC 1.17.7.1). Catalysed by (E)-4-hydroxy-3-methylbut-2-enyl-diphosphate synthase: BJAB0868_00560. Alternatively: 1-Hydroxy-2-methyl-2-butenyl 4-diphosphate + H2O + Oxidized flavodoxin <=> 2-C-Methyl-D-erythritol 2,4-cyclodiphosphate + Reduced flavodoxin (R10859, EC 1.17.7.3). Catalysed by (E)-4-hydroxy-3-methylbut-2-enyl-diphosphate synthase: BJAB0868_00560.
Step 7: 1-Hydroxy-2-methyl-2-butenyl 4-diphosphate <=> Isopentenyl diphosphate. 1-Hydroxy-2-methyl-2-butenyl 4-diphosphate + 2 Reduced ferredoxin + 2 H+ <=> Isopentenyl diphosphate + 2 Oxidized ferredoxin + H2O (R05884, EC 1.17.7.4). Catalysed by 4-hydroxy-3-methylbut-2-en-1-yl diphosphate reductase: BJAB0868_03418.
Step 8: Isopentenyl diphosphate <=> Dimethylallyl diphosphate. Reaction R01123.

Lysine biosynthesis, DAP aminotransferase pathway, aspartate => lysine (module M00527, partly present)
Step 1: L-Aspartate <=> 4-Phospho-L-aspartate. Reaction R00480 (BJAB0868_01269), as in step 1 of module M00018.
Step 2: 4-Phospho-L-aspartate <=> L-Aspartate 4-semialdehyde. Reaction R02291 (BJAB0868_00486), as in step 2 of module M00018.
Step 3: L-Aspartate 4-semialdehyde <=> (2S,4S)-4-Hydroxy-2,3,4,5-tetrahydrodipicolinate. L-Aspartate 4-semialdehyde + Pyruvate <=> (2S,4S)-4-Hydroxy-2,3,4,5-tetrahydrodipicolinate + H2O (R10147, EC 4.3.3.7). Catalysed by 4-hydroxy-tetrahydrodipicolinate synthase: BJAB0868_00243, BJAB0868_01019, BJAB0868_03668.
Step 4: (2S,4S)-4-Hydroxy-2,3,4,5-tetrahydrodipicolinate <=> 2,3,4,5-Tetrahydrodipicolinate. 2,3,4,5-Tetrahydrodipicolinate + NAD+ + H2O <=> (2S,4S)-4-Hydroxy-2,3,4,5-tetrahydrodipicolinate + NADH + H+ (R04198, EC 1.17.1.8). Catalysed by 4-hydroxy-tetrahydrodipicolinate reductase: BJAB0868_03691. Alternatively: 2,3,4,5-Tetrahydrodipicolinate + NADP+ + H2O <=> (2S,4S)-4-Hydroxy-2,3,4,5-tetrahydrodipicolinate + NADPH + H+ (R04199, EC 1.17.1.8). Catalysed by 4-hydroxy-tetrahydrodipicolinate reductase: BJAB0868_03691.
Step 5: 2,3,4,5-Tetrahydrodipicolinate <=> LL-2,6-Diaminoheptanedioate. Reaction R07613.
Step 6: LL-2,6-Diaminoheptanedioate <=> meso-2,6-Diaminoheptanedioate (R02735, EC 5.1.1.7). Catalysed by diaminopimelate epimerase: BJAB0868_02845.
Step 7: meso-2,6-Diaminoheptanedioate <=> L-Lysine. meso-2,6-Diaminoheptanedioate <=> L-Lysine + CO2 (R00451, EC 4.1.1.20). Catalysed by diaminopimelate decarboxylase: BJAB0868_02846.

Ubiquinone biosynthesis, prokaryotes, chorismate (+ polyprenyl-PP) => ubiquinol (module M00117, partly present)
Step 1: Chorismate <=> 4-Hydroxybenzoate. 4-Hydroxybenzoate + Pyruvate <=> Chorismate (R01302, EC 4.1.3.40). Catalysed by chorismate lyase: BJAB0868_02588.
Step 2: 4-Hydroxybenzoate + all-trans-Polyprenyl diphosphate <=> 4-Hydroxy-3-polyprenylbenzoate. all-trans-Polyprenyl diphosphate + 4-Hydroxybenzoate <=> 4-Hydroxy-3-polyprenylbenzoate + Diphosphate (R05000, EC 2.5.1.39). Catalysed by 4-hydroxybenzoate polyprenyltransferase: BJAB0868_02587.
Step 3: 4-Hydroxy-3-polyprenylbenzoate <=> 2-Polyprenylphenol. Reaction R04985.
